Cardiolipin Biosynthesis CL(a-13:0/i-24:0/a-15:0/i-17:0)[rac] (SMP0493289)

Organism: Homo sapiens
Category: Metabolite Pathway / Metabolic

Reactions among these elements
1. Dihydroxyacetone phosphate + NADH => Glycerol 3-phosphate + NAD; catalysed by Glycerol-3-phosphate dehydrogenase [NAD(+)], cytoplasmic (GPD1)
2. Anteisotridecanoyl-CoA + Glycerol 3-phosphate => Coenzyme A + LysoPA(a-13:0/0:0); catalysed by Glycerol-3-phosphate acyltransferase (GPAM)
3. LysoPA(a-13:0/0:0) + Isotetracosanoyl-CoA => PA(a-13:0/i-24:0) + Coenzyme A; catalysed by 1-Acyl-sn-glycerol-3-phosphate acyltransferase epsilon (AGPAT5)
4. Cytidine triphosphate + PA(a-13:0/i-24:0) => Pyrophosphate + CDP-DG(a-13:0/i-24:0); catalysed by Phosphatidate cytidylyltransferase 2 (CDS2)
5. CDP-DG(a-13:0/i-24:0) + Glycerol 3-phosphate => PGP(a-13:0/i-24:0) + Cytidine monophosphate; catalysed by CDP-diacylglycerol--glycerol-3-phosphate 3-phosphatidyltransferase, mitochondrial (PGS1)

Proteins
Glycerol-3-phosphate dehydrogenase [NAD(+)], cytoplasmic (GPD1, P21695); 1-Acyl-sn-glycerol-3-phosphate acyltransferase epsilon (AGPAT5, Q9NUQ2); Phosphatidate cytidylyltransferase 2 (CDS2, O95674); CDP-diacylglycerol--glycerol-3-phosphate 3-phosphatidyltransferase, mitochondrial (PGS1, Q32NB8); Phosphatidylglycerophosphatase and protein-tyrosine phosphatase 1 (PTPMT1, Q8WUK0); Cardiolipin synthase (CRLS1, Q9UJA2); Glycerol-3-phosphate acyltransferase

Genes in the diagram
GPAM

Metabolites
Anteisotridecanoyl-CoA; CDP-DG(a-13:0/i-24:0); CDP-DG(a-15:0/i-17:0); Coenzyme A; Cytidine monophosphate; Cytidine triphosphate; Dihydroxyacetone phosphate; Glycerol 3-phosphate; Hydrogen Ion; Isotetracosanoyl-CoA; LysoPA(a-13:0/0:0); NAD; NADH; PA(a-13:0/i-24:0); PG(16:0/16:0); PGP(a-13:0/i-24:0); Phosphate; Pyrophosphate; Water

Description
Cardiolipin (CL) is an important component of the inner mitochondrial membrane where it constitutes about 20% of the total lipid composition. It is essential for the optimal function of numerous enzymes that are involved in mitochondrial energy metabolism (Wikipedia). Cardiolipin biosynthesis occurs mainly in the mitochondria, but there also exists an alternative synthesis route for CDP-diacylglycerol that takes place in the endoplasmic reticulum. This second route may supplement this pathway. All membrane-localized enzymes are coloured dark green in the image. First, dihydroxyacetone phosphate (or glycerone phosphate) from glycolysis is used by the cytosolic enzyme glycerol-3-phosphate dehydrogenase [NAD(+)] to synthesize sn-glycerol 3-phosphate. Second, the mitochondrial outer membrane enzyme glycerol-3-phosphate acyltransferase esterifies an acyl-group to the sn-1 position of sn-glycerol 3-phosphate to form 1-acyl-sn-glycerol 3-phosphate (lysophosphatidic acid or LPA). Third, the enzyme 1-acyl-sn-glycerol-3-phosphate acyltransferase converts LPA into phosphatidic acid (PA or 1,2-diacyl-sn-glycerol 3-phosphate) by esterifying an acyl-group to the sn-2 position of the glycerol backbone. PA is then transferred to the inner mitochondrial membrane to continue cardiolipin synthesis. Fourth, magnesium-dependent phosphatidate cytidylyltransferase catalyzes the conversion of PA into CDP-diacylglycerol. Fifth, CDP-diacylglycerol--glycerol-3-phosphate 3-phosphatidyltransferase synthesizes phosphatidylglycerophosphate (PGP). Sixth, phosphatidylglycerophosphatase and protein-tyrosine phosphatase dephosphorylates PGP to form phosphatidylglycerol (PG). Last, cardiolipin synthase catalyzes the synthesis of cardiolipin by transferring a phosphatidyl group from a second CDP-diacylglycerol to PG. It requires a divalent metal cation cofactor.

References
PMID 16678169, PMID 21173190, PMID 22409430, PMID 18238778, PMID 24549054, PMID 7772607, PMID 14702039, PMID 17974005